ModelinRefCondition_dgdg181_c (bgoli/cbmpy-dev): Glutamate metabolism
Organism: an organism or community that the file does not name
6 reactions.
The model file names no subsystems; reactions are grouped by the subsystem or pathway that their identifiers have in BiGG, VMH, KEGG or MetaCyc, so a group may be only a fragment of its pathway.

reaction | equation | compartment | EC | gene rule | PMID
GLUDC: Glutamate Decarboxylase | H+ + L-Glutamate => CO2 + 4-Aminobutanoate | cytosol | 4.1.1.15 | - | -
GLUDy: glutamate dehydrogenase (NADP) | H2O + NADP+ + L-Glutamate <=> H+ + NADPH + 2-Oxoglutarate + Ammonium | cytosol | 1.4.1.13, 1.4.1.3, 1.4.1.4 | - | -
GLUSx: glutamate synthase (NADH2) | H+ + NADH + 2-Oxoglutarate + L-Glutamine => NAD+ + 2 L-Glutamate | cytosol | 1.4.1.14 | - | -
GLNS: glutamine synthetase | ATP + L-Glutamate + Ammonium => ADP + H+ + Phosphate + L-Glutamine | cytosol | 6.3.1.2 | - | -
GLUN: glutaminase | H2O + L-Glutamine => L-Glutamate + Ammonium | cytosol | 1.4.1.13, 1.4.7.1, 3.5.1.2 | - | -
GLNTRAT: glutamyl-tRNA(Gln) amidotransferase | ATP + H2O + L-Glutamine + L-Glutamyl-tRNA(Gln) => ADP + H+ + Phosphate + L-Glutamate + L-Glutaminyl-tRNA(Gln) | cytosol | 6.3.5.7 | - | -